Microbial metabolism in diverse environments - Pandoraea norimbergensis (part 1 of 3)
KEGG pathway pnr01120
Organism: Pandoraea norimbergensis (Prokaryotes > Bacteria > Betaproteobacteria > Pandoraea)
Derived from the reference map by orthology, which does not show that the pathway is active here.
Class: Pathway map

## Pentose phosphate pathway (Pentose phosphate cycle) (module M00004, complete in this genome)
1. beta-D-Glucose 6-phosphate <=> D-Glucono-1,5-lactone 6-phosphate. beta-D-Glucose 6-phosphate + NADP+ <=> D-Glucono-1,5-lactone 6-phosphate + NADPH + H+ (R02736, EC 1.1.1.363, 1.1.1.49). Catalysed by glucose-6-phosphate 1-dehydrogenase: AT302_01205. Alternatively: beta-D-Glucose 6-phosphate + NAD+ <=> D-Glucono-1,5-lactone 6-phosphate + NADH + H+ (R10907, EC 1.1.1.363). Catalysed by glucose-6-phosphate 1-dehydrogenase: AT302_01205.
2. D-Glucono-1,5-lactone 6-phosphate <=> 6-Phospho-D-gluconate. D-Glucono-1,5-lactone 6-phosphate + H2O <=> 6-Phospho-D-gluconate (R02035, EC 3.1.1.31). Catalysed by 6-phosphogluconolactonase: AT302_01200.
3. 6-Phospho-D-gluconate <=> D-Ribulose 5-phosphate. 6-Phospho-D-gluconate + NADP+ <=> D-Ribulose 5-phosphate + CO2 + NADPH + H+ (R01528, EC 1.1.1.44). Catalysed by 6-phosphogluconate dehydrogenase: AT302_27075. Alternatively: 6-Phospho-D-gluconate + NAD+ <=> D-Ribulose 5-phosphate + CO2 + NADH + H+ (R10221, EC 1.1.1.343). Catalysed by 6-phosphogluconate dehydrogenase: AT302_27075.
4. D-Ribulose 5-phosphate <=> D-Xylulose 5-phosphate (R01529, EC 5.1.3.1). Catalysed by ribulose-phosphate 3-epimerase: AT302_05415.
5. From the product of step 3: D-Ribulose 5-phosphate <=> D-Ribose 5-phosphate. D-Ribose 5-phosphate <=> D-Ribulose 5-phosphate (R01056, EC 5.3.1.6). Catalysed by ribose 5-phosphate isomerase A: AT302_22935.
6. D-Ribose 5-phosphate + D-Xylulose 5-phosphate <=> Sedoheptulose 7-phosphate + D-Glyceraldehyde 3-phosphate. Sedoheptulose 7-phosphate + D-Glyceraldehyde 3-phosphate <=> D-Ribose 5-phosphate + D-Xylulose 5-phosphate (R01641, EC 2.2.1.1). Catalysed by transketolase: AT302_04905, AT302_27065.
7. Sedoheptulose 7-phosphate + D-Glyceraldehyde 3-phosphate <=> D-Erythrose 4-phosphate + D-Fructose 6-phosphate (R08575, EC 2.2.1.2). Catalysed by transaldolase: AT302_22940.
8. D-Erythrose 4-phosphate + D-Xylulose 5-phosphate <=> D-Fructose 6-phosphate + D-Glyceraldehyde 3-phosphate. D-Fructose 6-phosphate + D-Glyceraldehyde 3-phosphate <=> D-Erythrose 4-phosphate + D-Xylulose 5-phosphate (R01067, EC 2.2.1.1). Catalysed by transketolase: AT302_04905, AT302_27065.
9. D-Fructose 6-phosphate <=> alpha-D-Glucose 6-phosphate. alpha-D-Glucose 6-phosphate <=> D-Fructose 6-phosphate (R13199, EC 5.3.1.9). Catalysed by glucose-6-phosphate isomerase: AT302_18315, AT302_27080.
10. alpha-D-Glucose 6-phosphate <=> beta-D-Glucose 6-phosphate (R02739, EC 5.3.1.9). Catalysed by glucose-6-phosphate isomerase: AT302_18315, AT302_27080.

## Methylcitrate cycle (module M00982, complete in this genome)
1. Oxaloacetate + Propanoyl-CoA <=> 2-Methylcitrate. 2-Methylcitrate + CoA <=> Propanoyl-CoA + Oxaloacetate + H2O (R00931, EC 2.3.3.5). Catalysed by 2-methylcitrate synthase: AT302_16340.
2. 2-Methylcitrate <=> 2-Methyl-trans-aconitate. 2-Methylcitrate <=> 2-Methyl-trans-aconitate + H2O (R11263, EC 4.2.1.117). Catalysed by 2-methylcitrate dehydratase (2-methyl-trans-aconitate forming): AT302_16345.
3. 2-Methyl-trans-aconitate <=> (Z)-But-2-ene-1,2,3-tricarboxylate (R11264, EC 5.3.3.-). Catalysed by 2-methylaconitate isomerase: AT302_16350.
* Alternative to steps 2-3: 2-Methylcitrate <=> (Z)-But-2-ene-1,2,3-tricarboxylate. 2-Methylcitrate <=> (Z)-But-2-ene-1,2,3-tricarboxylate + H2O (R04424, EC 4.2.1.79). Catalysed by 2-methylcitrate dehydratase: AT302_16355.
4. (Z)-But-2-ene-1,2,3-tricarboxylate <=> (2S,3R)-3-Hydroxybutane-1,2,3-tricarboxylate. (2S,3R)-3-Hydroxybutane-1,2,3-tricarboxylate <=> (Z)-But-2-ene-1,2,3-tricarboxylate + H2O (R04425, EC 4.2.1.99). Catalysed by aconitate hydratase 2 / 2-methylisocitrate dehydratase: AT302_16640.
5. (2S,3R)-3-Hydroxybutane-1,2,3-tricarboxylate <=> Succinate. (2S,3R)-3-Hydroxybutane-1,2,3-tricarboxylate <=> Pyruvate + Succinate (R00409, EC 4.1.3.30). Catalysed by isocitrate/methylisocitrate lyase: AT302_22525; methylisocitrate lyase: AT302_16335.
6. Succinate <=> Fumarate. Quinone + Succinate <=> Hydroquinone + Fumarate (R02164, EC 1.3.5.1). Catalysed by succinate dehydrogenase flavoprotein subunit: AT302_16655, AT302_24425; succinate dehydrogenase iron-sulfur subunit: AT302_24420; succinate dehydrogenase cytochrome b subunit: AT302_16665, AT302_24435; succinate dehydrogenase membrane anchor subunit: AT302_24430.
7. Fumarate <=> (S)-Malate. (S)-Malate <=> Fumarate + H2O (R01082, EC 4.2.1.2). Catalysed by fumarate hydratase, class I: AT302_13195; fumarate hydratase, class II: AT302_07870.
8. (S)-Malate <=> Oxaloacetate. (S)-Malate + NAD+ <=> Oxaloacetate + NADH + H+ (R00342, EC 1.1.1.37). Catalysed by malate dehydrogenase: AT302_24445. Alternatively: (S)-Malate + Quinone <=> Oxaloacetate + Hydroquinone (R00361, EC 1.1.5.4). Catalysed by malate dehydrogenase (quinone): AT302_20685.

## Nicotinate degradation, nicotinate => fumarate (module M00622, complete in this genome)
1. Nicotinate <=> 6-Hydroxynicotinate. Nicotinate + H2O + 2 Ferricytochrome <=> 6-Hydroxynicotinate + 2 Ferrocytochrome + 2 H+ (R09473, EC 1.17.2.1). Catalysed by nicotinate dehydrogenase subunit A: AT302_20375; nicotinate dehydrogenase subunit B: AT302_20370, AT302_20405.
2. 6-Hydroxynicotinate <=> 2,5-Dihydroxypyridine. 6-Hydroxynicotinate + NADH + Oxygen + H+ <=> 2,5-Dihydroxypyridine + NAD+ + CO2 + H2O (R08764, EC 1.14.13.114). Catalysed by 6-hydroxynicotinate 3-monooxygenase: AT302_20380.
3. 2,5-Dihydroxypyridine <=> N-Formylmaleamic acid. 2,5-Dihydroxypyridine + Oxygen <=> N-Formylmaleamic acid (R09125, EC 1.13.11.9). Catalysed by 2,5-dihydroxypyridine 5,6-dioxygenase: AT302_14240, AT302_20395.
4. N-Formylmaleamic acid <=> Maleamate. N-Formylmaleamic acid + H2O <=> Maleamate + Formate (R09126, EC 3.5.1.106). Catalysed by N-formylmaleamate deformylase: AT302_20390.
5. Maleamate <=> Maleic acid. Maleic acid + Ammonia <=> Maleamate + H2O (R03540, EC 3.5.1.107). Catalysed by maleamate amidohydrolase: AT302_20400.
6. Maleic acid <=> Fumarate (R01087, EC 5.2.1.1). Catalysed by maleate isomerase: AT302_16710, AT302_19820, AT302_20385.

## Entner-Doudoroff pathway, glucose-6P => glyceraldehyde-3P + pyruvate (module M00008, complete in this genome)
1. beta-D-Glucose 6-phosphate <=> D-Glucono-1,5-lactone 6-phosphate. Reaction R02736 (AT302_01205), as in step 1 of module M00004.
2. D-Glucono-1,5-lactone 6-phosphate <=> 6-Phospho-D-gluconate. Reaction R02035 (AT302_01200), as in step 2 of module M00004.
3. 6-Phospho-D-gluconate <=> 2-Dehydro-3-deoxy-6-phospho-D-gluconate. 6-Phospho-D-gluconate <=> 2-Dehydro-3-deoxy-6-phospho-D-gluconate + H2O (R02036, EC 4.2.1.12). Catalysed by phosphogluconate dehydratase: AT302_01210, AT302_12880.
4. 2-Dehydro-3-deoxy-6-phospho-D-gluconate <=> D-Glyceraldehyde 3-phosphate + Pyruvate (R05605, EC 4.1.2.14). Catalysed by 2-dehydro-3-deoxyphosphogluconate aldolase / (4S)-4-hydroxy-2-oxoglutarate aldolase: AT302_12885.

## Assimilatory nitrate reduction, nitrate => ammonia (module M00531, complete in this genome)
1. Nitrate <=> Nitrite. Nitrite + Acceptor + H2O <=> Nitrate + Reduced acceptor (R00798, EC 1.7.99.-). Catalysed by assimilatory nitrate reductase catalytic subunit: AT302_01935.
2. Nitrite <=> Ammonia. Ammonia + 3 NAD+ + 2 H2O <=> Nitrite + 3 NADH + 3 H+ (R00787, EC 1.7.1.4). Catalysed by nitrite reductase [NAD(P)H] small subunit: AT302_01940; nitrite reductase [NAD(P)H] large subunit: AT302_01945. Alternatively: Ammonia + 3 NADP+ + 2 H2O <=> Nitrite + 3 NADPH + 3 H+ (R00789, EC 1.7.1.4). Catalysed by nitrite reductase [NAD(P)H] small subunit: AT302_01940; nitrite reductase [NAD(P)H] large subunit: AT302_01945.

## Salicylate degradation, salicylate => gentisate (module M00638, complete in this genome)
1. Salicylate <=> 2,5-Dihydroxybenzoate. Salicylate + NADH + Oxygen + H+ <=> 2,5-Dihydroxybenzoate + NAD+ + H2O (R07709, EC 1.14.13.172). Catalysed by naphthalene 1,2-dioxygenase ferredoxin component: AT302_02755; naphthalene 1,2-dioxygenase ferredoxin reductase component: AT302_02770; salicylate 5-hydroxylase large subunit: AT302_02765; salicylate 5-hydroxylase small subunit: AT302_02760. Alternatively: Salicylate + NADPH + Oxygen + H+ <=> 2,5-Dihydroxybenzoate + NADP+ + H2O (R07710, EC 1.14.13.172). Catalysed by naphthalene 1,2-dioxygenase ferredoxin component: AT302_02755; naphthalene 1,2-dioxygenase ferredoxin reductase component: AT302_02770; salicylate 5-hydroxylase large subunit: AT302_02765; salicylate 5-hydroxylase small subunit: AT302_02760.

## Reductive pentose phosphate cycle (Calvin cycle) (module M00165, partly present)
1. CO2 + D-Ribulose 1,5-bisphosphate <=> 3-Phospho-D-glycerate. Reaction R00024. No gene is listed for this step.
2. 3-Phospho-D-glycerate <=> 3-Phospho-D-glyceroyl phosphate. ATP + 3-Phospho-D-glycerate <=> ADP + 3-Phospho-D-glyceroyl phosphate (R01512, EC 2.7.2.3). Catalysed by phosphoglycerate kinase: AT302_14005.
3. 3-Phospho-D-glyceroyl phosphate <=> D-Glyceraldehyde 3-phosphate. D-Glyceraldehyde 3-phosphate + Orthophosphate + NAD+ <=> 3-Phospho-D-glyceroyl phosphate + NADH + H+ (R01061, EC 1.2.1.12). Catalysed by glyceraldehyde 3-phosphate dehydrogenase (phosphorylating): AT302_04900.
4. D-Glyceraldehyde 3-phosphate <=> Glycerone phosphate (R01015, EC 5.3.1.1). Catalysed by triosephosphate isomerase (TIM): AT302_24695.
5. D-Glyceraldehyde 3-phosphate + Glycerone phosphate <=> D-Fructose 1,6-bisphosphate. D-Fructose 1,6-bisphosphate <=> Glycerone phosphate + D-Glyceraldehyde 3-phosphate (R01068, EC 4.1.2.13). Catalysed by fructose-bisphosphate aldolase, class II: AT302_14015.
6. D-Fructose 1,6-bisphosphate <=> D-Fructose 6-phosphate. D-Fructose 1,6-bisphosphate + H2O <=> D-Fructose 6-phosphate + Orthophosphate (R00762, EC 3.1.3.11). Catalysed by fructose-1,6-bisphosphatase I: AT302_15155.
7. D-Fructose 6-phosphate + D-Glyceraldehyde 3-phosphate <=> D-Erythrose 4-phosphate + D-Xylulose 5-phosphate. Reaction R01067 (AT302_04905, AT302_27065), as in step 8 of module M00004.
8. D-Erythrose 4-phosphate + Glycerone phosphate <=> Sedoheptulose 1,7-bisphosphate. Sedoheptulose 1,7-bisphosphate <=> Glycerone phosphate + D-Erythrose 4-phosphate (R01829, EC 4.1.2.13). Catalysed by fructose-bisphosphate aldolase, class II: AT302_14015.
9. From the product of step 7: D-Erythrose 4-phosphate + D-Fructose 6-phosphate <=> Sedoheptulose 7-phosphate + D-Glyceraldehyde 3-phosphate. Reaction R08575 (AT302_22940), as in step 7 of module M00004.
10. From the product of step 8: Sedoheptulose 1,7-bisphosphate <=> Sedoheptulose 7-phosphate. Reaction R01845. No gene is listed for this step.
11. Sedoheptulose 7-phosphate + D-Glyceraldehyde 3-phosphate <=> D-Ribose 5-phosphate + D-Xylulose 5-phosphate. Reaction R01641 (AT302_04905, AT302_27065), as in step 6 of module M00004.
12. D-Ribose 5-phosphate <=> D-Ribulose 5-phosphate. Reaction R01056 (AT302_22935), as in step 5 of module M00004.
13. From the product of step 11: D-Xylulose 5-phosphate <=> D-Ribulose 5-phosphate. Reaction R01529 (AT302_05415), as in step 4 of module M00004.
14. D-Ribulose 5-phosphate <=> D-Ribulose 1,5-bisphosphate. Reaction R01523. No gene is listed for this step.

## Reductive citrate cycle (Arnon-Buchanan cycle) (module M00173, partly present)
1. Acetyl-CoA <=> Pyruvate. Reaction R01196 or R10866. No gene is listed for this step.
2. Pyruvate <=> Phosphoenolpyruvate. ATP + Pyruvate + H2O <=> AMP + Phosphoenolpyruvate + Orthophosphate (R00199, EC 2.7.9.2). Catalysed by pyruvate, water dikinase: AT302_22235.
3. Phosphoenolpyruvate <=> Oxaloacetate. Orthophosphate + Oxaloacetate <=> H2O + Phosphoenolpyruvate + CO2 (R00345, EC 4.1.1.31). Catalysed by phosphoenolpyruvate carboxylase: AT302_00525.
4. Oxaloacetate <=> (S)-Malate. Reaction R00342 (AT302_24445), as in step 8 of module M00982.
5. (S)-Malate <=> Fumarate. Reaction R01082 (AT302_13195, AT302_07870), as in step 7 of module M00982.
6. Fumarate <=> Succinate. Reaction R02164 (AT302_16655, AT302_24425, AT302_24420, AT302_16665, AT302_24435, AT302_24430), as in step 6 of module M00982.
7. Succinate <=> Succinyl-CoA. ATP + Succinate + CoA <=> ADP + Orthophosphate + Succinyl-CoA (R00405, EC 6.2.1.5). Catalysed by succinyl-CoA synthetase alpha subunit: AT302_04520; succinyl-CoA synthetase beta subunit: AT302_04525.
8. Succinyl-CoA <=> 2-Oxoglutarate. Reaction R01197. No gene is listed for this step.
9. 2-Oxoglutarate <=> Isocitrate. Isocitrate + NADP+ <=> 2-Oxoglutarate + CO2 + NADPH + H+ (R00267, EC 1.1.1.42). Catalysed by isocitrate dehydrogenase: AT302_02815, AT302_15490.
10. Isocitrate <=> cis-Aconitate. Isocitrate <=> cis-Aconitate + H2O (R01900, EC 4.2.1.3). Catalysed by aconitate hydratase: AT302_19505, AT302_24455, AT302_25925; aconitate hydratase 2 / 2-methylisocitrate dehydratase: AT302_16640.
11. cis-Aconitate <=> Citrate. Citrate <=> cis-Aconitate + H2O (R01325, EC 4.2.1.3). Catalysed by aconitate hydratase: AT302_19505, AT302_24455, AT302_25925; aconitate hydratase 2 / 2-methylisocitrate dehydratase: AT302_16640.
12. Citrate <=> (3S)-Citryl-CoA. Reaction R01322. No gene is listed for this step.
13. (3S)-Citryl-CoA <=> Oxaloacetate + Acetyl-CoA. Reaction R00354. No gene is listed for this step.

## Catechol meta-cleavage, catechol => acetyl-CoA / 4-methylcatechol => propanoyl-CoA (module M00569, partly present)
1. Catechol <=> 2-Hydroxymuconate semialdehyde. Reaction R00816. No gene is listed for this step.
2. 2-Hydroxymuconate semialdehyde <=> 2-Hydroxymuconate. 2-Hydroxymuconate semialdehyde + NAD+ + H2O <=> 2-Hydroxymuconate + NADH + H+ (R02762, EC 1.2.1.85). Catalysed by aminomuconate-semialdehyde/2-hydroxymuconate-6-semialdehyde dehydrogenase: AT302_11495, AT302_15075.
3. 2-Hydroxymuconate <=> gamma-Oxalocrotonate (R03966, EC 5.3.2.6). Catalysed by 4-oxalocrotonate tautomerase: AT302_01290, AT302_02505, AT302_15950, AT302_19560.
4. gamma-Oxalocrotonate <=> 2-Hydroxy-2,4-pentadienoate. gamma-Oxalocrotonate <=> 2-Hydroxy-2,4-pentadienoate + CO2 (R02602, EC 4.1.1.77). Catalysed by 2-oxo-3-hexenedioate decarboxylase: AT302_01280.
5. 2-Hydroxy-2,4-pentadienoate <=> 4-Hydroxy-2-oxopentanoate. 2-Hydroxy-2,4-pentadienoate + H2O <=> 4-Hydroxy-2-oxopentanoate (R02601, EC 4.2.1.80). Catalysed by 2-keto-4-pentenoate hydratase: AT302_01285, AT302_13270, AT302_26130.
6. 4-Hydroxy-2-oxopentanoate <=> Pyruvate + Acetaldehyde. Acetaldehyde + Pyruvate <=> 4-Hydroxy-2-oxopentanoate (R00750, EC 4.1.3.39). Catalysed by 4-hydroxy 2-oxovalerate aldolase: AT302_26555.
7. Acetaldehyde <=> Acetyl-CoA. Acetaldehyde + CoA + NAD+ <=> Acetyl-CoA + NADH + H+ (R00228, EC 1.2.1.10). Catalysed by acetaldehyde dehydrogenase: AT302_26560.
8. New starting compound: 4-Methylcatechol <=> 2-Hydroxy-5-methyl-cis,cis-muconic semialdehyde. Reaction R05295. No gene is listed for this step.
9. 2-Hydroxy-5-methyl-cis,cis-muconic semialdehyde <=> 2-Hydroxy-5-methyl-cis,cis-muconate. 2-Hydroxy-5-methyl-cis,cis-muconic semialdehyde + NAD+ + H2O <=> 2-Hydroxy-5-methyl-cis,cis-muconate + NADH + H+ (R05353, EC 1.2.1.85). Catalysed by aminomuconate-semialdehyde/2-hydroxymuconate-6-semialdehyde dehydrogenase: AT302_11495, AT302_15075.
10. 2-Hydroxy-5-methyl-cis,cis-muconate <=> 2-Oxo-5-methyl-cis-muconate (R05389, EC 5.3.2.6). Catalysed by 4-oxalocrotonate tautomerase: AT302_01290, AT302_02505, AT302_15950, AT302_19560.
11. 2-Oxo-5-methyl-cis-muconate <=> 2-Hydroxy-cis-hex-2,4-dienoate. 2-Oxo-5-methyl-cis-muconate <=> 2-Hydroxy-cis-hex-2,4-dienoate + CO2 (R05374, EC 4.1.1.77). Catalysed by 2-oxo-3-hexenedioate decarboxylase: AT302_01280.
12. 2-Hydroxy-cis-hex-2,4-dienoate <=> 4-Hydroxy-2-oxohexanoic acid. Reaction R05864. No gene is listed for this step.
13. 4-Hydroxy-2-oxohexanoic acid <=> Pyruvate + Propanal. Reaction R05298. No gene is listed for this step.
14. Propanal <=> Propanoyl-CoA. Reaction R09097. No gene is listed for this step.

## Formaldehyde assimilation, serine pathway (module M00346, partly present)
1. Glycine <=> L-Serine. 5,10-Methylenetetrahydrofolate + Glycine + H2O <=> Tetrahydrofolate + L-Serine (R00945, EC 2.1.2.1). Catalysed by glycine hydroxymethyltransferase: glyA (AT302_14950).
2. L-Serine <=> Hydroxypyruvate. L-Serine + Glyoxylate <=> Hydroxypyruvate + Glycine (R00588, EC 2.6.1.45). Catalysed by alanine-glyoxylate transaminase / serine-glyoxylate transaminase / serine-pyruvate transaminase: AT302_14595.
3. Hydroxypyruvate <=> D-Glycerate. D-Glycerate + NAD+ <=> Hydroxypyruvate + NADH + H+ (R01388, EC 1.1.1.81). Catalysed by glyoxylate/hydroxypyruvate/2-ketogluconate reductase: AT302_03790, AT302_12870; glyoxylate/hydroxypyruvate reductase: AT302_10145, AT302_11695, AT302_13300.
4. D-Glycerate <=> 2-Phospho-D-glycerate. D-Glycerate + ATP <=> 2-Phospho-D-glycerate + ADP (R08572, EC 2.7.1.165). Catalysed by glycerate 2-kinase: AT302_16375.
5. 2-Phospho-D-glycerate <=> Phosphoenolpyruvate. 2-Phospho-D-glycerate <=> Phosphoenolpyruvate + H2O (R00658, EC 4.2.1.11). Catalysed by enolase 1/2/3: AT302_24805.
6. Phosphoenolpyruvate <=> Oxaloacetate. Reaction R00345 (AT302_00525), as in step 3 of module M00173.
7. Oxaloacetate <=> (S)-Malate. Reaction R00342 (AT302_24445), as in step 8 of module M00982.
8. (S)-Malate <=> L-Malyl-CoA. Reaction R01256. No gene is listed for this step.
9. L-Malyl-CoA <=> Glyoxylate. Reaction R00473. No gene is listed for this step.
10. Glyoxylate <=> Glycine. Reaction R00588 (AT302_14595), as in step 2 of module M00346.

## Phenylacetate degradation, phenylaxetate => acetyl-CoA/succinyl-CoA (module M00878, partly present)
1. Phenylacetic acid <=> Phenylacetyl-CoA. ATP + Phenylacetic acid + CoA <=> AMP + Diphosphate + Phenylacetyl-CoA (R02539, EC 6.2.1.30). Catalysed by phenylacetate-CoA ligase: AT302_05395.
2. Phenylacetyl-CoA <=> 2-(1,2-Epoxy-1,2-dihydrophenyl)acetyl-CoA. Phenylacetyl-CoA + Oxygen + NADPH + H+ <=> 2-(1,2-Epoxy-1,2-dihydrophenyl)acetyl-CoA + H2O + NADP+ (R09838, EC 1.14.13.149). Catalysed by ring-1,2-phenylacetyl-CoA epoxidase subunit PaaA: AT302_06760; ring-1,2-phenylacetyl-CoA epoxidase subunit PaaB: AT302_06765; ring-1,2-phenylacetyl-CoA epoxidase subunit PaaC: AT302_06770; ring-1,2-phenylacetyl-CoA epoxidase subunit PaaD: AT302_06775; ring-1,2-phenylacetyl-CoA epoxidase subunit PaaE: AT302_06780.
3. 2-(1,2-Epoxy-1,2-dihydrophenyl)acetyl-CoA <=> 2-Oxepin-2(3H)-ylideneacetyl-CoA (R09837, EC 5.3.3.18). Catalysed by 2-(1,2-epoxy-1,2-dihydrophenyl)acetyl-CoA isomerase: AT302_05385.
4. 2-Oxepin-2(3H)-ylideneacetyl-CoA <=> 3-Oxo-5,6-dehydrosuberyl-CoA semialdehyde. Reaction R09836. No gene is listed for this step.
5. 3-Oxo-5,6-dehydrosuberyl-CoA semialdehyde <=> 3-Oxo-5,6-dehydrosuberyl-CoA. Reaction R09820. No gene is listed for this step.
6. 3-Oxo-5,6-dehydrosuberyl-CoA <=> 5-Carboxy-2-pentenoyl-CoA. 3-Oxo-5,6-dehydrosuberyl-CoA + CoA <=> 5-Carboxy-2-pentenoyl-CoA + Acetyl-CoA (R09839, EC 2.3.1.223). Catalysed by 2-(1,2-epoxy-1,2-dihydrophenyl)acetyl-CoA isomerase: AT302_05385.
7. 5-Carboxy-2-pentenoyl-CoA <=> (3S)-3-Hydroxyadipyl-CoA. 5-Carboxy-2-pentenoyl-CoA + H2O <=> (3S)-3-Hydroxyadipyl-CoA (R06942, EC 4.2.1.17). Catalysed by enoyl-CoA hydratase: AT302_05370.
8. (3S)-3-Hydroxyadipyl-CoA <=> 3-Oxoadipyl-CoA. (3S)-3-Hydroxyadipyl-CoA + NAD+ <=> 3-Oxoadipyl-CoA + NADH + H+ (R06941, EC 1.1.1.157). Catalysed by 3-hydroxybutyryl-CoA dehydrogenase: AT302_10095, AT302_24530.
9. 3-Oxoadipyl-CoA <=> Succinyl-CoA. Succinyl-CoA + Acetyl-CoA <=> CoA + 3-Oxoadipyl-CoA (R00829, EC 2.3.1.16, 2.3.1.174). Catalysed by acetyl-CoA acyltransferase: AT302_12725; 3-oxoadipyl-CoA thiolase: AT302_05380, AT302_12095.

## Trans-cinnamate degradation, trans-cinnamate => acetyl-CoA (module M00545, partly present)
1. trans-Cinnamate <=> cis-3-(3-Carboxyethenyl)-3,5-cyclohexadiene-1,2-diol. trans-Cinnamate + Oxygen + NADH + H+ <=> cis-3-(3-Carboxyethenyl)-3,5-cyclohexadiene-1,2-diol + NAD+ (R06783, EC 1.14.12.19). Catalysed by 3-phenylpropionate/trans-cinnamate dioxygenase ferredoxin reductase component: AT302_13295, AT302_18755.
2. cis-3-(3-Carboxyethenyl)-3,5-cyclohexadiene-1,2-diol <=> trans-2,3-Dihydroxycinnamate. Reaction R06785. No gene is listed for this step.
3. From the substrate of step 1: trans-Cinnamate => trans-3-Hydroxycinnamate. Reaction R06781. No gene is listed for this step.
4. trans-3-Hydroxycinnamate <=> trans-2,3-Dihydroxycinnamate. trans-3-Hydroxycinnamate + Oxygen + NADH + H+ <=> trans-2,3-Dihydroxycinnamate + H2O + NAD+ (R06787, EC 1.14.13.127). Catalysed by 3-(3-hydroxy-phenyl)propionate hydroxylase: AT302_09960, AT302_12120.
5. trans-2,3-Dihydroxycinnamate <=> 2-Hydroxy-6-ketononatrienedioate. Reaction R06788. No gene is listed for this step.
6. 2-Hydroxy-6-ketononatrienedioate <=> 2-Hydroxy-2,4-pentadienoate. Reaction R06789. No gene is listed for this step.
7. 2-Hydroxy-2,4-pentadienoate <=> 4-Hydroxy-2-oxopentanoate. Reaction R02601 (AT302_01285, AT302_13270, AT302_26130), as in step 5 of module M00569.
8. 4-Hydroxy-2-oxopentanoate <=> Acetaldehyde. Reaction R00750 (AT302_26555), as in step 6 of module M00569.
9. Acetaldehyde <=> Acetyl-CoA. Reaction R00228 (AT302_26560), as in step 7 of module M00569.

## Assimilatory sulfate reduction, sulfate => H2S (module M00176, partly present)
1. Sulfate <=> Adenylyl sulfate. ATP + Sulfate <=> Diphosphate + Adenylyl sulfate (R00529, EC 2.7.7.4). Catalysed by sulfate adenylyltransferase subunit 1: AT302_00955; sulfate adenylyltransferase subunit 2: AT302_00960.
2. Adenylyl sulfate <=> 3'-Phosphoadenylyl sulfate. Reaction R00509. No gene is listed for this step.
3. 3'-Phosphoadenylyl sulfate <=> Sulfite. Thioredoxin + 3'-Phosphoadenylyl sulfate <=> Thioredoxin disulfide + Sulfite + Adenosine 3',5'-bisphosphate (R02021, EC 1.8.4.8). Catalysed by phosphoadenosine phosphosulfate reductase: AT302_00965.
4. Sulfite <=> Hydrogen sulfide. Hydrogen sulfide + 3 NADP+ + 3 H2O <=> Sulfite + 3 NADPH + 3 H+ (R00858, EC 1.8.1.2). Catalysed by sulfite reductase (NADPH) flavoprotein alpha-component: AT302_17555, AT302_18475, AT302_25770; sulfite reductase (NADPH) hemoprotein beta-component: AT302_17550.

## Dimethylsulfoniopropionate (DMSP) degradation, demethylation pathway, DMSP => methanethiol (module M00990, partly present)
1. S,S-Dimethyl-beta-propiothetin <=> 3-(Methylthio)propanoate. Reaction R10333. No gene is listed for this step.
2. 3-(Methylthio)propanoate <=> 3-(Methylthio)propanoyl-CoA. ATP + 3-(Methylthio)propanoate + CoA <=> AMP + Diphosphate + 3-(Methylthio)propanoyl-CoA (R10820, EC 6.2.1.44). Catalysed by 3-(methylthio)propionyl---CoA ligase: AT302_18375.
3. 3-(Methylthio)propanoyl-CoA <=> 3-(Methylthio)acryloyl-CoA. 3-(Methylthio)propanoyl-CoA + Acceptor <=> 3-(Methylthio)acryloyl-CoA + Reduced acceptor (R11130, EC 1.3.99.41). Catalysed by 3-(methylsulfanyl)propanoyl-CoA dehydrogenase: AT302_00700, AT302_12715.
4. 3-(Methylthio)acryloyl-CoA <=> Methanethiol + Acetaldehyde. 3-(Methylthio)acryloyl-CoA + 2 H2O <=> Acetaldehyde + Methanethiol + CoA + CO2 (R10936, EC 4.2.1.155). Catalysed by (methylthio)acryloyl-CoA hydratase: AT302_19050.

## Further reactions
* Acetyl-CoA <=> Malonyl-CoA. ATP + Acetyl-CoA + HCO3- <=> ADP + Orthophosphate + Malonyl-CoA (R00742, EC 6.4.1.2). Catalysed by acetyl-CoA carboxylase, biotin carboxylase subunit: AT302_05030; acetyl-CoA carboxylase carboxyl transferase subunit alpha: AT302_24200; acetyl-CoA carboxylase carboxyl transferase subunit beta: AT302_24350; acetyl-CoA carboxylase biotin carboxyl carrier protein: AT302_05025.
* 3-Hydroxypropionyl-CoA <=> Propenoyl-CoA. 3-Hydroxypropionyl-CoA <=> Propenoyl-CoA + H2O (R03045, EC 4.2.1.17). Catalysed by enoyl-CoA hydratase: AT302_05370.
* Propenoyl-CoA <=> Propanoyl-CoA. Propanoyl-CoA + NADP+ <=> Propenoyl-CoA + NADPH + H+ (R00919, EC 1.3.1.-). Catalysed by acrylyl-CoA reductase (NADPH): AT302_21335.
* Crotonoyl-CoA <=> (S)-3-Hydroxybutanoyl-CoA. (S)-3-Hydroxybutanoyl-CoA <=> Crotonoyl-CoA + H2O (R03026, EC 4.2.1.17). Catalysed by enoyl-CoA hydratase: AT302_05370.
* (S)-3-Hydroxybutanoyl-CoA <=> Acetoacetyl-CoA. (S)-3-Hydroxybutanoyl-CoA + NAD+ <=> Acetoacetyl-CoA + NADH + H+ (R01975, EC 1.1.1.35). Catalysed by 3-hydroxyacyl-CoA dehydrogenase: AT302_12720, AT302_18400.
* Acetoacetyl-CoA <=> Acetyl-CoA. 2 Acetyl-CoA <=> CoA + Acetoacetyl-CoA (R00238, EC 2.3.1.16, 2.3.1.9). Catalysed by acetyl-CoA C-acetyltransferase: AT302_02130, AT302_10255, AT302_17750, AT302_17775, AT302_18240; acetyl-CoA acyltransferase: AT302_12725.
* Acetoacetyl-CoA <=> (R)-3-Hydroxybutanoyl-CoA. (R)-3-Hydroxybutanoyl-CoA + NADP+ <=> Acetoacetyl-CoA + NADPH + H+ (R01977, EC 1.1.1.36). Catalysed by acetoacetyl-CoA reductase: AT302_17755, AT302_18790.
* Oxaloacetate + Acetyl-CoA <=> Citrate. Citrate + CoA <=> Acetyl-CoA + H2O + Oxaloacetate (R00351, EC 2.3.3.1, 2.3.3.5). Catalysed by citrate synthase: AT302_21035, AT302_24410, AT302_26795; 2-methylcitrate synthase: AT302_16340.
* Isocitrate <=> Oxalosuccinate. Isocitrate + NADP+ <=> Oxalosuccinate + NADPH + H+ (R01899, EC 1.1.1.42). Catalysed by isocitrate dehydrogenase: AT302_02815, AT302_15490.
* Oxalosuccinate <=> 2-Oxoglutarate. Oxalosuccinate <=> 2-Oxoglutarate + CO2 (R00268, EC 1.1.1.42). Catalysed by isocitrate dehydrogenase: AT302_02815, AT302_15490.
* 2-Oxoglutarate <=> L-Glutamate. L-Glutamate + NADP+ + H2O <=> 2-Oxoglutarate + Ammonia + NADPH + H+ (R00248, EC 1.4.1.13, 1.4.1.3). Catalysed by glutamate dehydrogenase (NAD(P)+): AT302_12750; glutamate synthase (NADPH) large chain: AT302_06240; glutamate synthase (NADPH) small chain: gltD (AT302_06235).
* 5-Oxopentanoate <=> Glutarate. 5-Oxopentanoate + NAD+ + H2O <=> Glutarate + NADH + H+ (R02401, EC 1.2.1.20). Catalysed by succinate-semialdehyde dehydrogenase / glutarate-semialdehyde dehydrogenase: AT302_00165, gabD (AT302_01365), gabD (AT302_14575), AT302_16595, AT302_24310.
* Glutarate <=> Glutaryl-CoA. Glutarate + Succinyl-CoA <=> Glutaryl-CoA + Succinate (R13035, EC 2.8.3.-). Catalysed by glutaryl-CoA transferase: AT302_15930.
* Glutaryl-CoA <=> Crotonoyl-CoA. Glutaryl-CoA + Electron-transferring flavoprotein <=> Crotonoyl-CoA + Reduced electron-transferring flavoprotein + CO2 (R02488, EC 1.3.8.6). Catalysed by glutaryl-CoA dehydrogenase: AT302_14200.
* L-Lysine <=> D-Lysine (R00460, EC 5.1.1.10). Catalysed by amino-acid racemase: AT302_00190.
* D-Lysine <=> 6-Amino-2-oxohexanoate (R13034). Catalysed by D-lysine oxidase: AT302_00300, AT302_08430.
* Delta1-Piperideine-2-carboxylate <=> L-Pipecolate. L-Pipecolate + NADP+ <=> Delta1-Piperideine-2-carboxylate + NADPH + H+ (R02203, EC 1.5.1.1). Catalysed by 1-piperideine-2-carboxylate/1-pyrroline-2-carboxylate reductase [NAD(P)H]: AT302_07940.
* L-2-Aminoadipate 6-semialdehyde <=> L-2-Aminoadipate (R13037). Catalysed by L-aminoadipate-semialdehyde dehydrogenase: AT302_11505.
* p-Tolualdehyde <=> Toluate. p-Tolualdehyde + NADP+ + H2O <=> Toluate + NADPH + H+ (R05289, EC 1.2.1.28). Catalysed by benzaldehyde dehydrogenase (NAD): AT302_09240.
* 2-Methylbenzaldehyde <=> o-Toluate. 2-Methylbenzaldehyde + NADP+ + H2O <=> o-Toluate + NADPH + H+ (R05663, EC 1.2.1.28). Catalysed by benzaldehyde dehydrogenase (NAD): AT302_09240.
* 3-Methylbenzaldehyde <=> m-Methylbenzoate. 3-Methylbenzaldehyde + NADP+ + H2O <=> m-Methylbenzoate + NADPH + H+ (R05664, EC 1.2.1.28). Catalysed by benzaldehyde dehydrogenase (NAD): AT302_09240.
